Escherichia_30 (cgj-tang/MAMBO_MCMC_run): Transport (part 2 of 2)
Organism: an organism or community that the file does not name
206 reactions and 307 genes.
The model file names no subsystems; reactions are grouped by the subsystem or pathway that their identifiers have in BiGG, VMH, KEGG or MetaCyc, so a group may be only a fragment of its pathway.

101. Octadecanoate transport via proton symport (rxn10161_c0)
   H+ [extracellular_0] + ocdca [extracellular_0] <-> H+ [cytosol_0] + ocdca [cytosol_0]
   Genes: kb|g.2944.peg.1446

102. L-Glutamine-ABC transport (rxn05155_c0), EC 3.6.3.21, 7.4.2.1
   H2O [cytosol_0] + ATP [cytosol_0] + L-Glutamine [extracellular_0] -> ADP [cytosol_0] + Phosphate [cytosol_0] + L-Glutamine [cytosol_0] + H+ [cytosol_0]
   Genes: (kb|g.2944.peg.3695) and unknown genes

103. L-Leucine-ABC transport (rxn05161_c0), EC 3.6.3.22
   H2O [cytosol_0] + ATP [cytosol_0] + L-Leucine [extracellular_0] -> ADP [cytosol_0] + Phosphate [cytosol_0] + H+ [cytosol_0] + L-Leucine [cytosol_0]
   Genes: (kb|g.2944.peg.1375) or (kb|g.2944.peg.1261) or (kb|g.2944.peg.1955) or (kb|g.2944.peg.1860) or (kb|g.2944.peg.1824) or (kb|g.2944.peg.1417)

104. Branched chain amino acid:H+ symporter (Leucine) (rxn05243_c0)
   H+ [extracellular_0] + L-Leucine [extracellular_0] <-> H+ [cytosol_0] + L-Leucine [cytosol_0]
   Genes: kb|g.2944.peg.369

105. Hypoxanthine ion-coupled transport (rxn05201_c0)
   H+ [extracellular_0] + HYXN [extracellular_0] <-> H+ [cytosol_0] + HYXN [cytosol_0]
   Genes: (kb|g.2944.peg.3436) or (kb|g.2944.peg.1105)

106. D-galactose transport in via proton symport (rxn05566_c0)
   H+ [extracellular_0] + Galactose [extracellular_0] <-> H+ [cytosol_0] + Galactose [cytosol_0]
   Genes: (kb|g.2944.peg.3038) or (kb|g.2944.peg.3806)

107. SERt2 (rxn05307_c0), EC 2.A.42.-.-
   L-Serine [extracellular_0] + H+ [extracellular_0] <-> L-Serine [cytosol_0] + H+ [cytosol_0]
   Genes: (kb|g.2944.peg.677) or ((kb|g.2944.peg.3931) or (kb|g.2944.peg.3159) or (kb|g.2944.peg.196) or (kb|g.2944.peg.50))

108. Glycolate transport via proton symport (rxn05470_c0)
   H+ [extracellular_0] + Glycolate [extracellular_0] <-> H+ [cytosol_0] + Glycolate [cytosol_0]
   Genes: (kb|g.2944.peg.3043) or (kb|g.2944.peg.3767)

109. Potassium ABC transporter (rxn10168_c0), EC 3.6.3.10, 3.6.3.12, 7.2.2.d
   H2O [cytosol_0] + ATP [cytosol_0] + K+ [extracellular_0] -> ADP [cytosol_0] + Phosphate [cytosol_0] + H+ [cytosol_0] + K+ [cytosol_0]
   Genes: (kb|g.2944.peg.3682) or (kb|g.2944.peg.3466) or (kb|g.2944.peg.3539)

110. Pantothenate sodium symporter (rxn10180_c0)
   PAN [extracellular_0] + Na+ [extracellular_0] <-> PAN [cytosol_0] + Na+ [cytosol_0]
   Genes: kb|g.2944.peg.4614

111. iron (II) transport via ABC system (rxn05555_c0)
   H2O [cytosol_0] + ATP [cytosol_0] + Fe2+ [extracellular_0] -> ADP [cytosol_0] + Phosphate [cytosol_0] + H+ [cytosol_0] + Fe2+ [cytosol_0]
   Genes: kb|g.2944.peg.1789

112. 3-phenylpropionate transport via proton symport, reversible (rxn10133_c0)
   H+ [extracellular_0] + Phenylpropanoate [extracellular_0] <-> H+ [cytosol_0] + Phenylpropanoate [cytosol_0]
   Genes: kb|g.2944.peg.4722

113. deoxyguanosine transport in via proton symport (rxn09688_c0)
   H+ [extracellular_0] + Deoxyguanosine [extracellular_0] <-> H+ [cytosol_0] + Deoxyguanosine [cytosol_0]
   Genes: (kb|g.2944.peg.4167) or (kb|g.2944.peg.3998)

114. Isethionate transport via ABC system (rxn05594_c0)
   H2O [cytosol_0] + ATP [cytosol_0] + Isethionate [extracellular_0] -> ADP [cytosol_0] + Phosphate [cytosol_0] + H+ [cytosol_0] + Isethionate [cytosol_0]
   Genes: (kb|g.2944.peg.3374) and (kb|g.2944.peg.3718) and (kb|g.2944.peg.3030)

115. 2-oxoglutarate transport in via proton symport (rxn05493_c0), EC 2.A.1.6.-
   2-Oxoglutarate [extracellular_0] + H+ [extracellular_0] <-> 2-Oxoglutarate [cytosol_0] + H+ [cytosol_0]
   Genes: (kb|g.2944.peg.1191) or (kb|g.2944.peg.4602)

116. chlorideion transport out via diffusion (rxn10473_c0)
   Cl- [extracellular_0] <-> Cl- [cytosol_0]
   Genes: kb|g.2944.peg.4222

117. Dipeptide transport via ABC system (gly-glu) (rxn05534_c0)
   H2O [cytosol_0] + ATP [cytosol_0] + gly-glu-L [extracellular_0] -> ADP [cytosol_0] + Phosphate [cytosol_0] + H+ [cytosol_0] + gly-glu-L [cytosol_0]
   Genes: ((kb|g.2944.peg.3317) or (kb|g.2944.peg.680) or (kb|g.2944.peg.3554)) or (kb|g.2944.peg.4957) or ((kb|g.2944.peg.134) or (kb|g.2944.peg.4382)) or (kb|g.2944.peg.4702) or ((kb|g.2944.peg.4573) or (kb|g.2944.peg.1017))

118. manganese transport in via proton symport (rxn05618_c0), EC 2.A.55.-.-
   Mn2+ [extracellular_0] + H+ [extracellular_0] -> Mn2+ [cytosol_0] + H+ [cytosol_0]
   Genes: kb|g.2944.peg.4782

119. formate transport in via proton symport (rxn05559_c0)
   Formate [extracellular_0] + H+ [extracellular_0] <-> Formate [cytosol_0] + H+ [cytosol_0]
   Genes: (kb|g.2944.peg.4105) or (kb|g.2944.peg.2953)

120. formate dehydrogenase (quinone-8: 2 protons) (rxn10114_c0), EC 1.2.2.1
   Formate [cytosol_0] + 3 H+ [cytosol_0] + Ubiquinone-8 [cytosol_0] -> CO2 [cytosol_0] + 2 H+ [extracellular_0] + Ubiquinol-8 [cytosol_0]
   Genes: ((kb|g.2944.peg.3069) or (kb|g.2944.peg.3235)) and ((kb|g.2944.peg.3019) or (kb|g.2944.peg.3133)) and unknown gene and (kb|g.2944.peg.2689) and ((kb|g.2944.peg.3413) or (kb|g.2944.peg.2515)) and (kb|g.2944.peg.2554) and (kb|g.2944.peg.3318)

121. glucuronate transport in via proton symport (rxn05574_c0), EC 2.A.1.14.-
   H+ [extracellular_0] + Glucuronate [extracellular_0] <-> H+ [cytosol_0] + Glucuronate [cytosol_0]
   Genes: kb|g.2944.peg.911

122. Zinc-ABC transport (rxn05150_c0), EC 3.A.1.15.-, 7.2.2.s
   H2O [cytosol_0] + ATP [cytosol_0] + Zn2+ [extracellular_0] -> ADP [cytosol_0] + Phosphate [cytosol_0] + Zn2+ [cytosol_0] + H+ [cytosol_0]
   Genes: (kb|g.2944.peg.3152) and (kb|g.2944.peg.3050) and (kb|g.2944.peg.3198)

123. Uridine ion-coupled transport (rxn05199_c0)
   H+ [extracellular_0] + Uridine [extracellular_0] <-> H+ [cytosol_0] + Uridine [cytosol_0]
   Genes: (kb|g.2944.peg.4167) or (kb|g.2944.peg.3998)

124. uridine transport in via sodium symport (rxn10895_c0)
   Uridine [extracellular_0] + Na+ [extracellular_0] <-> Uridine [cytosol_0] + Na+ [cytosol_0]
   Genes: kb|g.2944.peg.1318

125. melibiose transport in via symport (rxn05612_c0)
   H+ [extracellular_0] + Melibiose [extracellular_0] <-> H+ [cytosol_0] + Melibiose [cytosol_0]
   Genes: kb|g.2944.peg.5013

126. phosphate ABC transporter permease protein (rxn11268_c0)
   PPi [cytosol_0] + H+ [cytosol_0] -> PPi [extracellular_0] + H+ [extracellular_0]
   Genes: (kb|g.2944.peg.1688) or (kb|g.2944.peg.3463)

127. Arsenate transporter (rxn05506_c0)
   Arsenate [cytosol_0] -> Arsenate [extracellular_0]
   Genes: kb|g.2944.peg.1851

128. Potassium uptake (rxn05206_c0), EC 1.A.1.-.-
   K+ [extracellular_0] <-> K+ [cytosol_0]
   Genes: (kb|g.2944.peg.5060) or (kb|g.2944.peg.3700) or (kb|g.2944.peg.251)

129. ethanesulfonate transport via ABC system (rxn05552_c0)
   H2O [cytosol_0] + ATP [cytosol_0] + ethanesulfonate [extracellular_0] -> ADP [cytosol_0] + Phosphate [cytosol_0] + H+ [cytosol_0] + ethanesulfonate [cytosol_0]
   Genes: (kb|g.2944.peg.3374) and (kb|g.2944.peg.3718) and (kb|g.2944.peg.3030)

130. Dipeptide transport via ABC system (gly-gln) (rxn05547_c0), EC 3.6.3.23, 3.A.1.5.-
   H2O [cytosol_0] + ATP [cytosol_0] + Gly-Gln [extracellular_0] -> ADP [cytosol_0] + Phosphate [cytosol_0] + H+ [cytosol_0] + Gly-Gln [cytosol_0]
   Genes: ((kb|g.2944.peg.3317) or (kb|g.2944.peg.680) or (kb|g.2944.peg.3554)) or (kb|g.2944.peg.4957) or ((kb|g.2944.peg.134) or (kb|g.2944.peg.4382)) or (kb|g.2944.peg.4702) or ((kb|g.2944.peg.4573) or (kb|g.2944.peg.1017))

131. Dipeptide transport via ABC system (gly-asn) (rxn05546_c0), EC 3.A.1.5.-
   H2O [cytosol_0] + ATP [cytosol_0] + gly-asn-L [extracellular_0] -> ADP [cytosol_0] + Phosphate [cytosol_0] + H+ [cytosol_0] + gly-asn-L [cytosol_0]
   Genes: ((kb|g.2944.peg.3317) or (kb|g.2944.peg.680) or (kb|g.2944.peg.3554)) or (kb|g.2944.peg.4957) or ((kb|g.2944.peg.134) or (kb|g.2944.peg.4382)) or (kb|g.2944.peg.4702) or ((kb|g.2944.peg.4573) or (kb|g.2944.peg.1017))

132. THRt2 (rxn05300_c0)
   H+ [extracellular_0] + L-Threonine [extracellular_0] <-> H+ [cytosol_0] + L-Threonine [cytosol_0]
   Genes: kb|g.2944.peg.242

133. cadmium transport out via ABC system (rxn05516_c0), EC 3.6.3.3, 3.6.3.46, 3.A.3.-.-
   H2O [cytosol_0] + ATP [cytosol_0] + Cd2+ [cytosol_0] -> ADP [cytosol_0] + Phosphate [cytosol_0] + H+ [cytosol_0] + Cd2+ [extracellular_0]
   Genes: (kb|g.2944.peg.4652) or (kb|g.2944.peg.1365)

134. Maltotriose transport via ABC system (rxn05608_c0), EC 3.6.3.18
   H2O [cytosol_0] + ATP [cytosol_0] + Amylotriose [extracellular_0] -> ADP [cytosol_0] + Phosphate [cytosol_0] + H+ [cytosol_0] + Amylotriose [cytosol_0]
   Genes: ((kb|g.2944.peg.4351) or (kb|g.2944.peg.3750) or (kb|g.2944.peg.2277) or (kb|g.2944.peg.2856)) or ((kb|g.2944.peg.2896) and (kb|g.2944.peg.2756) and (kb|g.2944.peg.2899) and (kb|g.2944.peg.2493))

135. calcium transport in/out via proton antiporter (rxn05514_c0), EC 2.A.19.-.-
   Ca2+ [cytosol_0] + H+ [extracellular_0] <-> Ca2+ [extracellular_0] + H+ [cytosol_0]
   Genes: kb|g.2944.peg.4305

136. cytosine transport in via proton symport (rxn05527_c0)
   H+ [extracellular_0] + Cytosine [extracellular_0] <-> H+ [cytosol_0] + Cytosine [cytosol_0]
   Genes: unknown gene and (kb|g.2944.peg.1563)

137. 2-dehydro-3-deoxy-D-gluconate transport via proton symport, reversible (rxn05681_c0)
   H+ [extracellular_0] + 2-keto-3-deoxygluconate [extracellular_0] <-> H+ [cytosol_0] + 2-keto-3-deoxygluconate [cytosol_0]
   Genes: kb|g.2944.peg.2495

138. FE3t4 (rxn05292_c0)
   fe3 [extracellular_0] -> fe3 [cytosol_0]
   Genes: (kb|g.2944.peg.2989) and (kb|g.2944.peg.2855)

139. L-methionine S-oxide transport via ABC system (rxn05613_c0)
   H2O [cytosol_0] + ATP [cytosol_0] + L-Methionine S-oxide [extracellular_0] -> ADP [cytosol_0] + Phosphate [cytosol_0] + H+ [cytosol_0] + L-Methionine S-oxide [cytosol_0]
   Genes: ((kb|g.2944.peg.1285) or (kb|g.2944.peg.4707)) and (kb|g.2944.peg.4342) and unknown gene

140. cysteate transport via ABC system (rxn05599_c0)
   H2O [cytosol_0] + ATP [cytosol_0] + L-Cysteate [extracellular_0] -> ADP [cytosol_0] + Phosphate [cytosol_0] + H+ [cytosol_0] + L-Cysteate [cytosol_0]
   Genes: (kb|g.2944.peg.3374) and (kb|g.2944.peg.3718) and (kb|g.2944.peg.3030)

141. Mercury (Hg+2) ABC transporter (rxn10343_c0)
   H2O [cytosol_0] + ATP [cytosol_0] + Hg2+ [cytosol_0] -> ADP [cytosol_0] + Phosphate [cytosol_0] + H+ [cytosol_0] + Hg2+ [extracellular_0]
   Genes: (kb|g.2944.peg.4652) or (kb|g.2944.peg.1365)

142. L-Arginine-ABC transport (rxn05154_c0), EC 3.6.3.21, 3.A.1.3.-
   H2O [cytosol_0] + ATP [cytosol_0] + L-Arginine [extracellular_0] -> ADP [cytosol_0] + Phosphate [cytosol_0] + L-Arginine [cytosol_0] + H+ [cytosol_0]
   Genes: (kb|g.2944.peg.3737) or (kb|g.2944.peg.3469) or (kb|g.2944.peg.3447) or (kb|g.2944.peg.3372)

143. Ferrichrome ABC transport (rxn05188_c0)
   H2O [cytosol_0] + ATP [cytosol_0] + Ferrichrome [extracellular_0] -> ADP [cytosol_0] + Phosphate [cytosol_0] + H+ [cytosol_0] + Ferrichrome [cytosol_0]
   Genes: (kb|g.2944.peg.3495) and (kb|g.2944.peg.3552) and unknown gene and (kb|g.2944.peg.3810)

144. butanesulfonate transport via ABC system (rxn05512_c0)
   H2O [cytosol_0] + ATP [cytosol_0] + butanesulfonate [extracellular_0] -> ADP [cytosol_0] + Phosphate [cytosol_0] + H+ [cytosol_0] + butanesulfonate [cytosol_0]
   Genes: (kb|g.2944.peg.3374) and (kb|g.2944.peg.3718) and (kb|g.2944.peg.3030)

145. galactarate transport in via proton symport (rxn05565_c0), EC 2.A.3.1.-
   H+ [extracellular_0] + D-Mucic acid [extracellular_0] <-> H+ [cytosol_0] + D-Mucic acid [cytosol_0]
   Genes: kb|g.2944.peg.691

146. galacturonate transport in via proton symport (rxn05673_c0), EC 2.A.1.14.-
   H+ [extracellular_0] + D-Galacturonate [extracellular_0] <-> H+ [cytosol_0] + D-Galacturonate [cytosol_0]
   Genes: kb|g.2944.peg.911

147. L-lactate reversible transport via proton symport (rxn05602_c0)
   H+ [extracellular_0] + L-Lactate [extracellular_0] <-> H+ [cytosol_0] + L-Lactate [cytosol_0]
   Genes: (kb|g.2944.peg.3458) or (kb|g.2944.peg.1687) or (kb|g.2944.peg.1543)

148. Hexadecanoate transport via proton symport (rxn10162_c0)
   H+ [extracellular_0] + Palmitate [extracellular_0] <-> H+ [cytosol_0] + Palmitate [cytosol_0]
   Genes: kb|g.2944.peg.1446

149. Dipeptide transport via ABC system (ala-gly) (rxn05542_c0), EC 3.6.3.23, 3.A.1.5.-
   H2O [cytosol_0] + ATP [cytosol_0] + L-alanylglycine [extracellular_0] -> ADP [cytosol_0] + Phosphate [cytosol_0] + H+ [cytosol_0] + L-alanylglycine [cytosol_0]
   Genes: ((kb|g.2944.peg.3317) or (kb|g.2944.peg.680) or (kb|g.2944.peg.3554)) or (kb|g.2944.peg.4957) or ((kb|g.2944.peg.134) or (kb|g.2944.peg.4382)) or (kb|g.2944.peg.4702) or ((kb|g.2944.peg.4573) or (kb|g.2944.peg.1017))

150. MOPS transport via ABC system (rxn05620_c0)
   H2O [cytosol_0] + ATP [cytosol_0] + MOPS [extracellular_0] -> ADP [cytosol_0] + Phosphate [cytosol_0] + H+ [cytosol_0] + MOPS [cytosol_0]
   Genes: (kb|g.2944.peg.3374) and (kb|g.2944.peg.3718) and (kb|g.2944.peg.3030)

151. deoxyuridine transport in via proton symport (rxn09685_c0)
   H+ [extracellular_0] + Deoxyuridine [extracellular_0] <-> H+ [cytosol_0] + Deoxyuridine [cytosol_0]
   Genes: (kb|g.2944.peg.4167) or (kb|g.2944.peg.3998)

152. D-Galactose ABC transport (rxn05162_c0)
   H2O [cytosol_0] + ATP [cytosol_0] + Galactose [extracellular_0] -> ADP [cytosol_0] + Phosphate [cytosol_0] + H+ [cytosol_0] + Galactose [cytosol_0]
   Genes: unknown gene and (kb|g.2944.peg.1622) and (kb|g.2944.peg.1407)

153. Cob(1)alamin transport via ABC system (rxn10147_c0), EC 3.6.3.33
   H2O [cytosol_0] + ATP [cytosol_0] + Cbl [extracellular_0] -> ADP [cytosol_0] + Phosphate [cytosol_0] + H+ [cytosol_0] + Cbl [cytosol_0]
   Genes: (kb|g.2944.peg.3768) and (kb|g.2944.peg.769) and (kb|g.2944.peg.557) and (kb|g.2944.peg.3820)

154. L-tryptophan transport in via proton symport (rxn05663_c0), EC 2.A.3.1.-
   L-Tryptophan [extracellular_0] + H+ [extracellular_0] <-> L-Tryptophan [cytosol_0] + H+ [cytosol_0]
   Genes: ((kb|g.2944.peg.207) or (kb|g.2944.peg.516)) or (kb|g.2944.peg.2775) or (kb|g.2944.peg.3950)

155. nitrate transport in via proton symport (rxn05627_c0)
   H+ [extracellular_0] + Nitrate [extracellular_0] <-> H+ [cytosol_0] + Nitrate [cytosol_0]
   Genes: (kb|g.2944.peg.4831) or (kb|g.2944.peg.3476)

156. Nitrate reductase (Menaquinol-8) (rxn10121_c0)
   2 H+ [cytosol_0] + Nitrate [cytosol_0] + Menaquinol 8 [cytosol_0] <-> H2O [cytosol_0] + 2 H+ [extracellular_0] + Nitrite [cytosol_0] + Menaquinone 8 [cytosol_0]
   Genes: (((kb|g.2944.peg.3377) or (kb|g.2944.peg.4030)) and ((kb|g.2944.peg.4122) or (kb|g.2944.peg.3513)) and ((kb|g.2944.peg.4225) or (kb|g.2944.peg.3242)) and ((kb|g.2944.peg.3901) or (kb|g.2944.peg.4042))) or (kb|g.2944.peg.1174) or (kb|g.2944.peg.1993)

157. nitrite transport in via proton symport (rxn05625_c0)
   H+ [extracellular_0] + Nitrite [extracellular_0] <-> H+ [cytosol_0] + Nitrite [cytosol_0]
   Genes: (kb|g.2944.peg.4831) or (kb|g.2944.peg.3476)

158. Trimethylamine N-oxide reductase (menaquinol 8) (rxn10127_c0)
   H+ [extracellular_0] + (CH3)3NO [extracellular_0] + Menaquinol 8 [cytosol_0] <-> H2O [extracellular_0] + (CH3)3N [extracellular_0] + Menaquinone 8 [cytosol_0]
   Genes: ((kb|g.2944.peg.2097) or (kb|g.2944.peg.1086)) or (kb|g.2944.peg.2224) or (kb|g.2944.peg.1461)

159. Trimethylamine N-oxide reductase (demethylmenaquinol 8) (rxn10128_c0)
   H+ [extracellular_0] + (CH3)3NO [extracellular_0] + 2-Demethylmenaquinol 8 [cytosol_0] <-> H2O [extracellular_0] + (CH3)3N [extracellular_0] + 2-Demethylmenaquinone 8 [cytosol_0]
   Genes: ((kb|g.2944.peg.2097) or (kb|g.2944.peg.1086)) or (kb|g.2944.peg.2224) or (kb|g.2944.peg.1461)

160. Hydrogenase (Demethylmenaquinone-8: 2 protons) (rxn10117_c0), EC 1.18.99.1
   2 H+ [cytosol_0] + H2 [cytosol_0] + 2-Demethylmenaquinone 8 [cytosol_0] -> 2 H+ [extracellular_0] + 2-Demethylmenaquinol 8 [cytosol_0]
   Genes: ((kb|g.2944.peg.4686) or (kb|g.2944.peg.224)) and ((kb|g.2944.peg.4229) or (kb|g.2944.peg.56))

161. Hydrogenase (menaquinone8: 2 protons) (rxn10119_c0), EC 1.18.99.1
   2 H+ [cytosol_0] + H2 [cytosol_0] + Menaquinone 8 [cytosol_0] -> 2 H+ [extracellular_0] + Menaquinol 8 [cytosol_0]
   Genes: ((kb|g.2944.peg.4686) or (kb|g.2944.peg.224)) and ((kb|g.2944.peg.4229) or (kb|g.2944.peg.56))

162. cytochrome oxidase bd (menaquinol-8: 2 protons) (rxn10806_c0)
   0.5 O2 [cytosol_0] + 2 H+ [cytosol_0] + Menaquinol 8 [cytosol_0] -> H2O [cytosol_0] + 2 H+ [extracellular_0] + Menaquinone 8 [cytosol_0]
   Genes: ((kb|g.2944.peg.4212) or (kb|g.2944.peg.1061) or (kb|g.2944.peg.4554) or (kb|g.2944.peg.1885)) or (kb|g.2944.peg.139) or (kb|g.2944.peg.971) or ((kb|g.2944.peg.4934) or (kb|g.2944.peg.1670)) or (kb|g.2944.peg.1018)

163. Nitrate reductase (Ubiquinol-8) (rxn10120_c0), EC 1.7.99.4
   2 H+ [cytosol_0] + Nitrate [cytosol_0] + Ubiquinol-8 [cytosol_0] -> H2O [cytosol_0] + 2 H+ [extracellular_0] + Nitrite [cytosol_0] + Ubiquinone-8 [cytosol_0]
   Genes: (((kb|g.2944.peg.3377) or (kb|g.2944.peg.4030)) and ((kb|g.2944.peg.4122) or (kb|g.2944.peg.3513)) and ((kb|g.2944.peg.4225) or (kb|g.2944.peg.3242)) and ((kb|g.2944.peg.3901) or (kb|g.2944.peg.4042))) or (kb|g.2944.peg.1174) or ((kb|g.2944.peg.1316) and (kb|g.2944.peg.1926) and (kb|g.2944.peg.1033) and (kb|g.2944.peg.1150))

164. Proton sodium antiport (rxn05209_c0)
   H+ [cytosol_0] + Na+ [extracellular_0] <-> H+ [extracellular_0] + Na+ [cytosol_0]
   Genes: kb|g.2944.peg.435

165. Dipeptide transport via ABC system (gly-met) (rxn05535_c0), EC 3.6.3.23, 3.A.1.5.-
   H2O [cytosol_0] + ATP [cytosol_0] + Gly-Met [extracellular_0] -> ADP [cytosol_0] + Phosphate [cytosol_0] + H+ [cytosol_0] + Gly-Met [cytosol_0]
   Genes: ((kb|g.2944.peg.3317) or (kb|g.2944.peg.680) or (kb|g.2944.peg.3554)) or (kb|g.2944.peg.4957) or ((kb|g.2944.peg.134) or (kb|g.2944.peg.4382)) or (kb|g.2944.peg.4702) or ((kb|g.2944.peg.4573) or (kb|g.2944.peg.1017))

166. Uracil ion-coupled transport (rxn05197_c0), EC 2.A.40.-.-
   H+ [extracellular_0] + Uracil [extracellular_0] <-> H+ [cytosol_0] + Uracil [cytosol_0]
   Genes: (kb|g.2944.peg.2558) or (kb|g.2944.peg.4154)

167. Lactose transport via proton symport (rxn10169_c0)
   H+ [extracellular_0] + LACT [extracellular_0] <-> H+ [cytosol_0] + LACT [cytosol_0]
   Genes: (kb|g.2944.peg.1567) or (kb|g.2944.peg.4558)

168. D-Xylose-ABC transport (rxn05167_c0)
   H2O [cytosol_0] + ATP [cytosol_0] + Xylose [extracellular_0] -> ADP [cytosol_0] + Phosphate [cytosol_0] + H+ [cytosol_0] + Xylose [cytosol_0]
   Genes: (kb|g.2944.peg.832) and (kb|g.2944.peg.944) and (kb|g.2944.peg.760)

169. Lead (Pb+2) ABC transporter (rxn10344_c0)
   H2O [cytosol_0] + ATP [cytosol_0] + Pb [cytosol_0] -> ADP [cytosol_0] + Phosphate [cytosol_0] + H+ [cytosol_0] + Pb [extracellular_0]
   Genes: (kb|g.2944.peg.4652) or (kb|g.2944.peg.1365)

170. ADNt2r (rxn05318_c0)
   H+ [extracellular_0] + Adenosine [extracellular_0] <-> H+ [cytosol_0] + Adenosine [cytosol_0]
   Genes: (kb|g.2944.peg.4167) or (kb|g.2944.peg.3998)

171. cobalt transport in/out via permease (no H+) (rxn10474_c0)
   Co2+ [cytosol_0] <-> Co2+ [extracellular_0]
   Genes: (kb|g.2944.peg.2071) or (kb|g.2944.peg.2852)

172. D-alanine transport in via proton symport (rxn05494_c0), EC 2.A.3.1.-
   H+ [extracellular_0] + D-Alanine [extracellular_0] <-> H+ [cytosol_0] + D-Alanine [cytosol_0]
   Genes: ((kb|g.2944.peg.677) and unknown gene) or (kb|g.2944.peg.677)

173. Maltose-ABC transport (rxn05170_c0), EC 3.6.3.18, 3.6.3.19, 3.A.1.1.-
   H2O [cytosol_0] + ATP [cytosol_0] + Maltose [extracellular_0] -> ADP [cytosol_0] + Phosphate [cytosol_0] + H+ [cytosol_0] + Maltose [cytosol_0]
   Genes: (kb|g.2944.peg.2899) or ((kb|g.2944.peg.2896) and (kb|g.2944.peg.2756) and (kb|g.2944.peg.2493)) or (kb|g.2944.peg.1234) or ((kb|g.2944.peg.4351) or (kb|g.2944.peg.3750) or (kb|g.2944.peg.2277) or (kb|g.2944.peg.2856))

174. Gly-Phe ABC transporters (rxn12850_c0), EC 3.A.1.5.-
   H2O [cytosol_0] + ATP [cytosol_0] + Gly-Phe [extracellular_0] -> ADP [cytosol_0] + Phosphate [cytosol_0] + Gly-Phe [cytosol_0]
   Genes: ((kb|g.2944.peg.3317) or (kb|g.2944.peg.680) or (kb|g.2944.peg.3554)) or (kb|g.2944.peg.4957) or ((kb|g.2944.peg.134) or (kb|g.2944.peg.4382)) or (kb|g.2944.peg.4702) or ((kb|g.2944.peg.4573) or (kb|g.2944.peg.1017))

175. Thiamin-ABC transport (rxn05177_c0), EC 7.6.2.p
   H2O [cytosol_0] + ATP [cytosol_0] + Thiamin [extracellular_0] -> ADP [cytosol_0] + Phosphate [cytosol_0] + H+ [cytosol_0] + Thiamin [cytosol_0]
   Genes: (kb|g.2944.peg.852) and (kb|g.2944.peg.105) and (kb|g.2944.peg.914)

176. Urea transport via facilitate diffusion (rxn05667_c0)
   Urea [extracellular_0] <-> Urea [cytosol_0]
   Genes: unknown gene

177. Putrescine-ABC transport (rxn05163_c0), EC 3.6.3.31
   H2O [cytosol_0] + ATP [cytosol_0] + Putrescine [extracellular_0] -> ADP [cytosol_0] + Phosphate [cytosol_0] + H+ [cytosol_0] + Putrescine [cytosol_0]
   Genes: (kb|g.2944.peg.3799) and ((kb|g.2944.peg.2016) or (kb|g.2944.peg.5153)) and (kb|g.2944.peg.3574) and ((kb|g.2944.peg.2308) or (kb|g.2944.peg.5007)) and ((kb|g.2944.peg.5024) or (kb|g.2944.peg.2394)) and ((kb|g.2944.peg.5113) or (kb|g.2944.peg.2839)) and (kb|g.2944.peg.3275)

178. Cobalamin uptake in via ABC transport (rxn05515_c0), EC 3.6.3.33
   H2O [cytosol_0] + ATP [cytosol_0] + Vitamin B12r [extracellular_0] -> ADP [cytosol_0] + Phosphate [cytosol_0] + H+ [cytosol_0] + Vitamin B12r [cytosol_0]
   Genes: (kb|g.2944.peg.769) and (kb|g.2944.peg.557) and (kb|g.2944.peg.3820)

179. Dipeptide transport via ABC system (ala-thr) (rxn05545_c0), EC 3.A.1.5.-
   H2O [cytosol_0] + ATP [cytosol_0] + ala-L-Thr-L [extracellular_0] -> ADP [cytosol_0] + Phosphate [cytosol_0] + H+ [cytosol_0] + ala-L-Thr-L [cytosol_0]
   Genes: ((kb|g.2944.peg.3317) or (kb|g.2944.peg.680) or (kb|g.2944.peg.3554)) or (kb|g.2944.peg.4957) or ((kb|g.2944.peg.134) or (kb|g.2944.peg.4382)) or (kb|g.2944.peg.4702) or ((kb|g.2944.peg.4573) or (kb|g.2944.peg.1017))

180. Tetradecanoate transport via proton symport (rxn10163_c0)
   H+ [extracellular_0] + Myristic acid [extracellular_0] <-> H+ [cytosol_0] + Myristic acid [cytosol_0]
   Genes: kb|g.2944.peg.1446

181. D-Methionine-ABC transport (rxn05183_c0), EC 7.4.2.j
   H2O [cytosol_0] + ATP [cytosol_0] + D-Methionine [extracellular_0] -> ADP [cytosol_0] + Phosphate [cytosol_0] + H+ [cytosol_0] + D-Methionine [cytosol_0]
   Genes: ((kb|g.2944.peg.1285) or (kb|g.2944.peg.4707)) and (kb|g.2944.peg.4342) and unknown gene

182. Dipeptide transport via ABC system (gly-pro-L) (rxn05538_c0), EC 3.A.1.5.-
   H2O [cytosol_0] + ATP [cytosol_0] + gly-pro-L [extracellular_0] -> ADP [cytosol_0] + Phosphate [cytosol_0] + H+ [cytosol_0] + gly-pro-L [cytosol_0]
   Genes: ((kb|g.2944.peg.3317) or (kb|g.2944.peg.680) or (kb|g.2944.peg.3554)) or (kb|g.2944.peg.4957) or ((kb|g.2944.peg.134) or (kb|g.2944.peg.4382)) or (kb|g.2944.peg.4702) or ((kb|g.2944.peg.4573) or (kb|g.2944.peg.1017))

183. allantoin transport in via proton symport (rxn05682_c0)
   H+ [extracellular_0] + Allantoin [extracellular_0] <-> H+ [cytosol_0] + Allantoin [cytosol_0]
   Genes: kb|g.2944.peg.2754

184. L-Glutamate-ABC transport (rxn05146_c0), EC 3.6.3.21
   H2O [cytosol_0] + ATP [cytosol_0] + L-Glutamate [extracellular_0] -> ADP [cytosol_0] + Phosphate [cytosol_0] + L-Glutamate [cytosol_0] + H+ [cytosol_0]
   Genes: (kb|g.2944.peg.1804) and ((kb|g.2944.peg.1902) or (kb|g.2944.peg.4090)) and ((kb|g.2944.peg.4221) or (kb|g.2944.peg.1059)) and ((kb|g.2944.peg.4280) or (kb|g.2944.peg.1358))

185. hydrogenase (ubiquinone-8: 2 protons) (rxn10118_c0), EC 1.18.99.1
   2 H+ [cytosol_0] + H2 [cytosol_0] + Ubiquinone-8 [cytosol_0] -> 2 H+ [extracellular_0] + Ubiquinol-8 [cytosol_0]
   Genes: (((kb|g.2944.peg.4686) or (kb|g.2944.peg.224)) and ((kb|g.2944.peg.4229) or (kb|g.2944.peg.56))) or (((kb|g.2944.peg.4212) or (kb|g.2944.peg.1061) or (kb|g.2944.peg.4554) or (kb|g.2944.peg.1885)) and (kb|g.2944.peg.4557) and ((kb|g.2944.peg.2283) or (kb|g.2944.peg.2926)) and (kb|g.2944.peg.2801) and (kb|g.2944.peg.2801) and (kb|g.2944.peg.2423) and unknown gene and (kb|g.2944.peg.2801) and (kb|g.2944.peg.2031) and ((kb|g.2944.peg.4518) or (kb|g.2944.peg.2119)))

186. TYRt6 (rxn05301_c0), EC 2.A.3.1.-
   H+ [extracellular_0] + L-Tyrosine [extracellular_0] <-> H+ [cytosol_0] + L-Tyrosine [cytosol_0]
   Genes: ((kb|g.2944.peg.207) or (kb|g.2944.peg.516)) or ((kb|g.2944.peg.1281) or (kb|g.2944.peg.3065))

187. Deoxycytidine ion-coupled transport (rxn05205_c0)
   H+ [extracellular_0] + Deoxycytidine [extracellular_0] <-> H+ [cytosol_0] + Deoxycytidine [cytosol_0]
   Genes: (kb|g.2944.peg.4167) or (kb|g.2944.peg.3998)

188. Fe3+-ABC transport (rxn05195_c0), EC 3.6.3.30, 7.2.2.e
   H2O [cytosol_0] + ATP [cytosol_0] + fe3 [extracellular_0] -> ADP [cytosol_0] + Phosphate [cytosol_0] + H+ [cytosol_0] + fe3 [cytosol_0]
   Genes: unknown gene

189. H2Ot5 (rxn05319_c0)
   H2O [cytosol_0] -> H2O [extracellular_0]
   Genes: unknown gene

190. CO2 transport via diffusion (rxn05467_c0)
   CO2 [extracellular_0] <-> CO2 [cytosol_0]
   Genes: unknown gene

191. O2 transport via diffusion (rxn05468_c0)
   O2 [extracellular_0] <-> O2 [cytosol_0]
   Genes: unknown gene

192. Menaquinone transport (rxn12664_e0)
   Menaquinone 7 [extracellular_0] -> Menaquinone 7 [cytosol_0]
   Genes: unknown gene

193. riboflavin transport in/out via proton symport (rxn05645_e0)
   H+ [extracellular_0] + Riboflavin [extracellular_0] -> H+ [cytosol_0] + Riboflavin [cytosol_0]
   Genes: unknown gene

194. magnesium transport in/out via permease (no H+) (rxn05616_c0), EC 1.A.35.-.-
   Mg [cytosol_0] <-> Mg [extracellular_0]
   Genes: (kb|g.2944.peg.2071) or (kb|g.2944.peg.2852)

195. magnesium transport via ABC system (rxn10571_c0), EC 3.6.3.2, 7.2.2.m
   H2O [cytosol_0] + ATP [cytosol_0] + Mg [extracellular_0] -> ADP [cytosol_0] + Phosphate [cytosol_0] + H+ [cytosol_0] + Mg [cytosol_0]
   Genes: unknown gene

196. Lysine/Cadaverine antiporter (rxn10148_c0)
   L-Lysine [extracellular_0] + H+ [extracellular_0] + Cadaverine [cytosol_0] <-> L-Lysine [cytosol_0] + H+ [cytosol_0] + Cadaverine [extracellular_0]
   Genes: kb|g.2944.peg.5130

197. LYSt3r (rxn05305_c0)
   L-Lysine [cytosol_0] + H+ [extracellular_0] <-> L-Lysine [extracellular_0] + H+ [cytosol_0]
   Genes: kb|g.2944.peg.4926

198. L-lysine reversible transport via proton symport (rxn09674_c0)
   L-Lysine [extracellular_0] + H+ [extracellular_0] <-> L-Lysine [cytosol_0] + H+ [cytosol_0]
   Genes: kb|g.2944.peg.1148

199. L-Lysine-ABC transport (rxn05151_c0), EC 3.6.3.21
   H2O [cytosol_0] + ATP [cytosol_0] + L-Lysine [extracellular_0] -> ADP [cytosol_0] + Phosphate [cytosol_0] + L-Lysine [cytosol_0] + H+ [cytosol_0]
   Genes: kb|g.2944.peg.1205

200. D-Ribose ABC transport (rxn05160_c0), EC 3.6.3.17
   H2O [cytosol_0] + ATP [cytosol_0] + D-Ribose [extracellular_0] -> ADP [cytosol_0] + Phosphate [cytosol_0] + H+ [cytosol_0] + D-Ribose [cytosol_0]
   Genes: (kb|g.2944.peg.3393) and (kb|g.2944.peg.3150) and ((kb|g.2944.peg.1009) or (kb|g.2944.peg.3532)) and (kb|g.2944.peg.3277)

201. D-ribose transport out via ABC system (rxn05644_c0), EC 3.A.1.2.-
   H2O [cytosol_0] + ATP [cytosol_0] + D-Ribose [cytosol_0] -> ADP [cytosol_0] + Phosphate [cytosol_0] + H+ [cytosol_0] + D-Ribose [extracellular_0]
   Genes: (kb|g.2944.peg.3393) and (kb|g.2944.peg.3150) and ((kb|g.2944.peg.1009) or (kb|g.2944.peg.3532)) and (kb|g.2944.peg.3277)

202. succinate transporter in/out via proton symport (rxn05654_c0), EC 2.A.56.-.-
   Succinate [extracellular_0] + H+ [extracellular_0] <-> Succinate [cytosol_0] + H+ [cytosol_0]
   Genes: ((kb|g.2944.peg.2552) or (kb|g.2944.peg.2448)) or (kb|g.2944.peg.433)

203. Succintate transport via proton symport (3 H) (rxn10157_c0)
   Succinate [extracellular_0] + 3 H+ [extracellular_0] <-> Succinate [cytosol_0] + 3 H+ [cytosol_0]
   Genes: (kb|g.2944.peg.625) and (kb|g.2944.peg.5185)

204. Citrate transport via succinate antiport (rxn10150_c0)
   Succinate [cytosol_0] + Citrate [extracellular_0] <-> Succinate [extracellular_0] + Citrate [cytosol_0]
   Genes: (kb|g.2944.peg.641) or (kb|g.2944.peg.2352)

205. Copper transport via ABC system (rxn10481_c0)
   H2O [cytosol_0] + ATP [cytosol_0] + Cu2+ [extracellular_0] -> ADP [cytosol_0] + Phosphate [cytosol_0] + Cu2+ [cytosol_0] + H+ [cytosol_0]
   Genes: (kb|g.2944.peg.4652) or (kb|g.2944.peg.1365)

206. Copper export via ATPase (rxn05528_c0), EC 3.6.3.-, 3.6.3.4, 3.A.3.-.-
   H2O [cytosol_0] + ATP [cytosol_0] + Cu2+ [cytosol_0] -> ADP [cytosol_0] + Phosphate [cytosol_0] + Cu2+ [extracellular_0] + H+ [cytosol_0]
   Genes: (kb|g.2944.peg.4652) or (kb|g.2944.peg.1365)